Folate biosynthesis in Gardnerella vaginalis
Subsystem of 2702.511 (emmamglass/bacterialvaginosis_interactions), a genome-scale metabolic model of Gardnerella vaginalis. It holds 8 reactions and 4 genes.
The model file names no subsystems; reactions are grouped by the subsystem or pathway that their identifiers have in BiGG, VMH, KEGG or MetaCyc, so a group may be only a fragment of its pathway.
The model names genes by KEGG entries, such as gvh:HMPREF9231_1112. These are probably homologs, not this organism's own genes.

reaction | equation | compartment | EC | gene rule | PMID
rxn30368_c: Dihydroneopterin Aldolase | Dihydroneopterin ⇌ Glycolaldehyde + 6-hydroxymethyl dihydropterin | cytosol | 4.1.2.25 | gvh:HMPREF9231_1112 | -
rxn30396_c: 2-amino-4-hydroxy-6-hydroxymethyldihydropteridine diphosphokinase | 6-hydroxymethyl dihydropterin + ATP ⇌ 2-Amino-4-hydroxy-6-hydroxymethyl-7-8-dihydropteridinediphosphate + AMP + 2 H+ | cytosol | 2.7.6.3 | gvh:HMPREF9231_1112 | -
rxn20499_c: Aminodeoxychorismate Synthase | L-Glutamine + Chorismate ⇌ ADC + L-Glutamate | cytosol | 2.6.1.85 | rha:RHA1_ro06665 | -
rxn19488_c: 7,8-dihydrofolate synthetase | L-Glutamate + Dihydropteroate + ATP → Dihydrofolate + ADP + Phosphate + H+ | cytosol | 6.3.2.12, 6.3.2.17 | gvg:HMPREF0421_21186 | -
rxn00302_c: Gtp 8,9-Hydrolase | H2O + GTP → Formamidopyrimidine nucleoside triphosphate + H+ | cytosol | 3.5.4.16 | fmo:C4N19_01830 | -
rxn03419_c: Formamidopyrimidine Nucleoside Triphosphate Amidohydrolase | H2O + Formamidopyrimidine nucleoside triphosphate ⇌ 2,5-Diaminopyrimidine nucleoside triphosphate + Formate + H+ | cytosol | 3.5.4.16 | fmo:C4N19_01830 | -
rxn03421_c: 2,5-Diaminopyrimidine Nucleoside Triphosphate Mutase | 2,5-Diaminopyrimidine nucleoside triphosphate ⇌ 2,5-Diamino-6-(5'-triphosphoryl-3',4'-trihydroxy-2'-oxopentyl)- amino-4-oxopyrimidine | cytosol | 3.5.4.16 | fmo:C4N19_01830 | -
rxn03174_c: 2-Amino-4-Hydroxy-6-(Erythro-1,2,3-Trihydroxypropyl) Dihydropteridine Triphosphate Hydrolase | 2,5-Diamino-6-(5'-triphosphoryl-3',4'-trihydroxy-2'-oxopentyl)- amino-4-oxopyrimidine → 7,8-Dihydroneopterin 3'-triphosphate + H2O | cytosol | 3.5.4.16 | fmo:C4N19_01830 | -